Ax_model_Jan_17_2025 (sDiegoMart/coralme): Murein Recycling
Organism: Achromobacter
32 reactions and 24 genes.

1. Murein D,D-endopeptidase (murein5px4p) (periplasm) (MDDEP3pp)
   H2O + Two disacharide linked murein units, pentapeptide crosslinked tetrapeptide (A2pm->D-ala) (middle of chain) -> Two linked disacharide pentapeptide and tetrapeptide murein units (uncrosslinked, middle of chain)  (periplasm)
   Genes: 222.273.peg.3216 or 222.273.peg.4818 or 222.273.peg.1430 or 222.273.peg.71

2. Murein D,D-endopeptidase (murein4px4px4p) (periplasm) (MDDEP4pp)
   H2O + Three disacharide linked murein units (tetrapeptide crosslinked tetrapeptide (A2pm->D-ala) & tetrapeptide corsslinked tetrapeptide (A2pm->D-ala)) (middle of chain) -> Three disacharide linked murein units (tetrapeptide crosslinked tetrapeptide (A2pm->D-ala), one uncrosslinked tetrapaptide) (middle of chain)  (periplasm)
   Genes: 222.273.peg.3216 or 222.273.peg.4818 or 222.273.peg.1430 or 222.273.peg.71

3. Murein lytic transglycosylase (murein4px4p4p) (periplasm) (MLTGY4pp)
   Three disacharide linked murein units (tetrapeptide crosslinked tetrapeptide (A2pm->D-ala), one uncrosslinked tetrapaptide) (middle of chain) -> N-Acetyl-D-glucosamine(anhydrous)N-Acetylmuramyl-tetrapeptide + Two disacharide linked murein units, tetrapeptide corsslinked tetrapeptide (A2pm->D-ala) (middle of chain)  (periplasm)
   Genes: 222.273.peg.796 or 222.273.peg.2683 or 222.273.peg.1576 or 222.273.peg.632

4. GlcNAc-anhMurNAc tetrapeptide transport in via proton symport (periplasm) (AGM4Pt2pp)
   H+ [periplasm] + N-Acetyl-D-glucosamine(anhydrous)N-Acetylmuramyl-tetrapeptide [periplasm] -> H+ [cytosol] + N-Acetyl-D-glucosamine(anhydrous)N-Acetylmuramyl-tetrapeptide [cytosol]
   Genes: 222.273.peg.511

5. N-Acetyl-D-glucosamine(anhydrous)N-Acetylmuramyl-tetrapeptide amidase (AGM4PA)
   N-Acetyl-D-glucosamine(anhydrous)N-Acetylmuramyl-tetrapeptide + H2O -> L-alanine-D-glutamate-meso-2,6-diaminoheptanedioate-D-alanine + N-Acetyl-D-glucosamine(anhydrous)N-Acetylmuramic acid  (cytosol)
   Genes: 222.273.peg.5475

6. Tetrapeptide L,D-carboxypeptidase (4PCP)
   L-alanine-D-glutamate-meso-2,6-diaminoheptanedioate-D-alanine + H2O -> D-Alanine + L-alanine-D-glutamate-meso-2,6-diaminoheptanedioate  (cytosol)
   Genes: 222.273.peg.3291

7. L-alanyl-gamma-D-glutamyl-meso-diaminopimelate hydrolase (LADGMDH)
   H2O + L-alanine-D-glutamate-meso-2,6-diaminoheptanedioate -> Meso-2,6-Diaminoheptanedioate + L-alanine-D-glutamate  (cytosol)
   Genes: 222.273.peg.2874

8. UDP-N-acetylmuramate:L-alanyl-gamma-D-glutamyl-meso-diaminopimelate ligase (UM3PL)
   UDP-N-acetylmuramate + ATP + L-alanine-D-glutamate-meso-2,6-diaminoheptanedioate -> H+ + ADP + Phosphate + UDP-N-acetylmuramoyl-L-alanyl-D-gamma-glutamyl-meso-2,6-diaminopimelate  (cytosol)
   Genes: 222.273.peg.663

9. UDP-N-acetylmuramate:L-alanyl-gamma-D-glutamyl-meso-diaminopimelate-D-alanine ligase (UM4PL)
   UDP-N-acetylmuramate + ATP + L-alanine-D-glutamate-meso-2,6-diaminoheptanedioate-D-alanine -> H+ + ADP + Phosphate + UDP-N-acetylmuramoyl-L-alanyl-D-gamma-glutamyl-meso-2,6-diaminopimelate-D-alanine  (cytosol)
   Genes: 222.273.peg.663

10. UDP-N-acetylmuramoyl-L-alanyl-D-gamma-glutamyl-meso-2,6-diaminopimelate-D-alanine L,D-carboxypeptidase (UM4PCP)
   UDP-N-acetylmuramoyl-L-alanyl-D-gamma-glutamyl-meso-2,6-diaminopimelate-D-alanine + H2O -> UDP-N-acetylmuramoyl-L-alanyl-D-gamma-glutamyl-meso-2,6-diaminopimelate + D-Alanine  (cytosol)
   Genes: 222.273.peg.3291

11. N-Acetyl-D-glucosamine(anhydrous)N-Acetylmuramyl beta -1,4-N-acetylglucosaminidase (AGMH)
   N-Acetyl-D-glucosamine(anhydrous)N-Acetylmuramic acid + H2O -> N-Acetyl-D-glucosamine + 1,6-anhydrous-N-Acetylmuramate  (cytosol)
   Genes: 222.273.peg.4622

12. 1,6-anhydrous-N-Acetylmuramate kinase (ANHMK)
   ATP + H2O + 1,6-anhydrous-N-Acetylmuramate -> H+ + N-acetylmuramate 6-phosphate + ADP  (cytosol)
   Genes: 222.273.peg.710

13. N-Acetyl-D-glucosamine(anhydrous)N-Acetylmuramyl-tetrapeptide L,D-carboxypeptidase (AGM4PCP)
   N-Acetyl-D-glucosamine(anhydrous)N-Acetylmuramyl-tetrapeptide + H2O -> N-Acetyl-D-glucosamine(anhydrous)N-Acetylmuramyl-tripeptide + D-Alanine  (cytosol)
   Genes: 222.273.peg.3291

14. N-Acetyl-D-glucosamine(anhydrous)N-Acetylmuramyl-tripeptide amidase (AGM3PA)
   N-Acetyl-D-glucosamine(anhydrous)N-Acetylmuramyl-tripeptide + H2O -> N-Acetyl-D-glucosamine(anhydrous)N-Acetylmuramic acid + L-alanine-D-glutamate-meso-2,6-diaminoheptanedioate  (cytosol)
   Genes: 222.273.peg.5475

15. N-Acetyl-D-glucosamine(anhydrous)N-Acetylmuramyl-tripeptide beta -1,4-N-acetylglucosaminidase (AGM3PH)
   N-Acetyl-D-glucosamine(anhydrous)N-Acetylmuramyl-tripeptide + H2O -> 1,6-anhydrous-N-Acetylmuramyl-tripeptide + N-Acetyl-D-glucosamine  (cytosol)
   Genes: 222.273.peg.4622

16. Anhydrous-N-Acetylmuramyl-tripeptide amidase (AM3PA)
   1,6-anhydrous-N-Acetylmuramyl-tripeptide + H2O -> 1,6-anhydrous-N-Acetylmuramate + L-alanine-D-glutamate-meso-2,6-diaminoheptanedioate  (cytosol)
   Genes: 222.273.peg.5475

17. N-Acetyl-D-glucosamine(anhydrous)N-Acetylmuramyl-tetrapeptide beta -1,4-N-acetylglucosaminidase (AGM4PH)
   N-Acetyl-D-glucosamine(anhydrous)N-Acetylmuramyl-tetrapeptide + H2O -> N-Acetyl-D-glucosamine + 1,6-anhydrous-N-Acetylmuramyl-tetrapeptide  (cytosol)
   Genes: 222.273.peg.4622

18. Anhydrous-N-Acetylmuramyl-tetrapeptide L,D-carboxypeptidase (AM4PCP)
   1,6-anhydrous-N-Acetylmuramyl-tetrapeptide + H2O -> 1,6-anhydrous-N-Acetylmuramyl-tripeptide + D-Alanine  (cytosol)
   Genes: 222.273.peg.3291

19. Anhydrous-N-Acetylmuramyl-tetrapeptide amidase (AM4PA)
   1,6-anhydrous-N-Acetylmuramyl-tetrapeptide + H2O -> L-alanine-D-glutamate-meso-2,6-diaminoheptanedioate-D-alanine + 1,6-anhydrous-N-Acetylmuramate  (cytosol)
   Genes: 222.273.peg.5475

20. N-Acetyl-D-glucosamine(anhydrous)N-Acetylmuramyl-tetrapeptide amidase (periplasm) (AGM4PApp)
   H2O + N-Acetyl-D-glucosamine(anhydrous)N-Acetylmuramyl-tetrapeptide -> L-alanine-D-glutamate-meso-2,6-diaminoheptanedioate-D-alanine + N-Acetyl-D-glucosamine(anhydrous)N-Acetylmuramic acid  (periplasm)
   Genes: 222.273.peg.1005 or 222.273.peg.1390

21. Tetrapeptide L,D-carboxypeptidase (periplasm) (4PCPpp)
   H2O + L-alanine-D-glutamate-meso-2,6-diaminoheptanedioate-D-alanine -> L-alanine-D-glutamate-meso-2,6-diaminoheptanedioate + D-Alanine  (periplasm)
   Genes: 222.273.peg.1430

22. Tripeptide (LalaDgluMdap) transport via ABC system (periplasm) (3PEPTabcpp)
   L-alanine-D-glutamate-meso-2,6-diaminoheptanedioate [periplasm] + ATP [cytosol] + H2O [cytosol] -> H+ [cytosol] + ADP [cytosol] + Phosphate [cytosol] + L-alanine-D-glutamate-meso-2,6-diaminoheptanedioate [cytosol]
   Genes: (222.273.peg.2533 and 222.273.peg.2532) or (222.273.peg.4558) or (222.273.peg.2531 and 222.273.peg.3027 and 222.273.peg.2182)

23. GlcNAc-anhMurNAc transport in via proton symport (periplasm) (AGMt2pp)
   H+ [periplasm] + N-Acetyl-D-glucosamine(anhydrous)N-Acetylmuramic acid [periplasm] -> H+ [cytosol] + N-Acetyl-D-glucosamine(anhydrous)N-Acetylmuramic acid [cytosol]
   Genes: 222.273.peg.511

24. N-Acetyl-D-glucosamine(anhydrous)N-Acetylmuramyl-tetrapeptide L,D-carboxypeptidase (periplasmic) (AGM4PCPpp)
   H2O + N-Acetyl-D-glucosamine(anhydrous)N-Acetylmuramyl-tetrapeptide -> N-Acetyl-D-glucosamine(anhydrous)N-Acetylmuramyl-tripeptide + D-Alanine  (periplasm)
   Genes: 222.273.peg.1430

25. GlcNAc-anhMurNAc tripeptide transport in via proton symport (periplasm) (AGM3Pt2pp)
   H+ [periplasm] + N-Acetyl-D-glucosamine(anhydrous)N-Acetylmuramyl-tripeptide [periplasm] -> H+ [cytosol] + N-Acetyl-D-glucosamine(anhydrous)N-Acetylmuramyl-tripeptide [cytosol]
   Genes: 222.273.peg.511

26. N-Acetyl-D-glucosamine(anhydrous)N-Acetylmuramyl-tripeptide amidase (periplasm) (AGM3PApp)
   H2O + N-Acetyl-D-glucosamine(anhydrous)N-Acetylmuramyl-tripeptide -> L-alanine-D-glutamate-meso-2,6-diaminoheptanedioate + N-Acetyl-D-glucosamine(anhydrous)N-Acetylmuramic acid  (periplasm)
   Genes: 222.273.peg.1390 or 222.273.peg.1005

27. Murein D,D-endopeptidase (murein4px4p) (periplasm) (MDDEP1pp)
   H2O + Two disacharide linked murein units, tetrapeptide corsslinked tetrapeptide (A2pm->D-ala) (middle of chain) -> Two linked disacharide tetrapeptide murein units (uncrosslinked, middle of chain)  (periplasm)
   Genes: 222.273.peg.1430 or 222.273.peg.3216 or 222.273.peg.4818 or 222.273.peg.711

28. Murein lytic transglycosylase (murein4p4p) (periplasm) (MLTGY1pp)
   Two linked disacharide tetrapeptide murein units (uncrosslinked, middle of chain) -> 2 N-Acetyl-D-glucosamine(anhydrous)N-Acetylmuramyl-tetrapeptide  (periplasm)
   Genes: 222.273.peg.796 or 222.273.peg.2683 or 222.273.peg.1576 or 222.273.peg.632

29. Murein D,D-endopeptidase (murein3px4p) (periplasm) (MDDEP2pp)
   Two disacharide linked murein units, tripeptide crosslinked tetrapeptide (A2pm->D-ala) (middle of chain) + H2O -> Two linked disacharide tetrapeptide and tripeptide murein units (uncrosslinked, middle of chain)  (periplasm)
   Genes: 222.273.peg.1430 or 222.273.peg.3216 or 222.273.peg.4818 or 222.273.peg.711

30. Murein lytic transglycosylase (murein4p3p) (periplasm) (MLTGY2pp)
   Two linked disacharide tetrapeptide and tripeptide murein units (uncrosslinked, middle of chain) -> N-Acetyl-D-glucosamine(anhydrous)N-Acetylmuramyl-tetrapeptide + N-Acetyl-D-glucosamine(anhydrous)N-Acetylmuramyl-tripeptide  (periplasm)
   Genes: 222.273.peg.796 or 222.273.peg.2683 or 222.273.peg.1576 or 222.273.peg.632

31. Murein L,D-endopeptidase (murein3px3p) (periplasm) (MLDEP1pp)
   H2O + Two disacharide linked murein units, tripeptide crosslinked tripeptide (A2pm->A2pm) (middle of chain) -> Two linked disacharide tripeptide murein units (uncrosslinked, middle of chain)  (periplasm)
   Genes: 222.273.peg.3216 or 222.273.peg.1430

32. Murein lytic transglycosylase (murein3p3p) (periplasm) (MLTGY3pp)
   Two linked disacharide tripeptide murein units (uncrosslinked, middle of chain) -> 2 N-Acetyl-D-glucosamine(anhydrous)N-Acetylmuramyl-tripeptide  (periplasm)
   Genes: 222.273.peg.796 or 222.273.peg.2683 or 222.273.peg.1576 or 222.273.peg.632

Genes: 222.273.peg.2874, 222.273.peg.5475, 222.273.peg.3291, 222.273.peg.2533, 222.273.peg.2532, 222.273.peg.4558, 222.273.peg.2531, 222.273.peg.3027, 222.273.peg.2182, 222.273.peg.511, 222.273.peg.1005, 222.273.peg.1390, 222.273.peg.1430, 222.273.peg.710, 222.273.peg.4622, 222.273.peg.796, 222.273.peg.2683, 222.273.peg.1576, 222.273.peg.632, 222.273.peg.3216, 222.273.peg.4818, 222.273.peg.71, 222.273.peg.711, 222.273.peg.663